Carbon metabolism - Buchnera aphidicola Tuc7 (Acyrthosiphon pisum)
KEGG pathway bau01200
Organism: Buchnera aphidicola Tuc7 (Acyrthosiphon pisum) (Prokaryotes > Bacteria > Enterobacteria > Buchnera)
Projected from a reference pathway through KEGG orthologs, so not all of it need apply to this organism.
Class: Pathway map

[Pentose phosphate pathway (Pentose phosphate cycle) (module M00004, complete in this genome)]
1. beta-D-Glucose 6-phosphate => D-Glucono-1,5-lactone 6-phosphate. beta-D-Glucose 6-phosphate + NADP+ <=> D-Glucono-1,5-lactone 6-phosphate + NADPH + H+ (R02736, EC 1.1.1.363, 1.1.1.49). Catalysed by glucose-6-phosphate 1-dehydrogenase: zwf (BUAPTUC7_314). Alternatively: beta-D-Glucose 6-phosphate + NAD+ <=> D-Glucono-1,5-lactone 6-phosphate + NADH + H+ (R10907, EC 1.1.1.363). Catalysed by glucose-6-phosphate 1-dehydrogenase: zwf.
2. D-Glucono-1,5-lactone 6-phosphate => 6-Phospho-D-gluconate. D-Glucono-1,5-lactone 6-phosphate + H2O <=> 6-Phospho-D-gluconate (R02035, EC 3.1.1.31). Catalysed by 6-phosphogluconolactonase: ybhE (BUAPTUC7_289).
3. 6-Phospho-D-gluconate => D-Ribulose 5-phosphate. 6-Phospho-D-gluconate + NADP+ <=> D-Ribulose 5-phosphate + CO2 + NADPH + H+ (R01528, EC 1.1.1.44). Catalysed by 6-phosphogluconate dehydrogenase: gnd (BUAPTUC7_106). Alternatively: 6-Phospho-D-gluconate + NAD+ <=> D-Ribulose 5-phosphate + CO2 + NADH + H+ (R10221, EC 1.1.1.343). Catalysed by 6-phosphogluconate dehydrogenase: gnd.
4. D-Ribulose 5-phosphate <=> D-Xylulose 5-phosphate (R01529, EC 5.1.3.1). Catalysed by ribulose-phosphate 3-epimerase: rpe (BUAPTUC7_531).
5. From the product of step 3: D-Ribulose 5-phosphate <=> D-Ribose 5-phosphate. D-Ribose 5-phosphate <=> D-Ribulose 5-phosphate (R01056, EC 5.3.1.6). Catalysed by ribose 5-phosphate isomerase A: rpiA (BUAPTUC7_405).
6. D-Ribose 5-phosphate + D-Xylulose 5-phosphate <=> Sedoheptulose 7-phosphate + D-Glyceraldehyde 3-phosphate. Sedoheptulose 7-phosphate + D-Glyceraldehyde 3-phosphate <=> D-Ribose 5-phosphate + D-Xylulose 5-phosphate (R01641, EC 2.2.1.1). Catalysed by transketolase: tktB (BUAPTUC7_093).
7. Sedoheptulose 7-phosphate + D-Glyceraldehyde 3-phosphate <=> D-Erythrose 4-phosphate + D-Fructose 6-phosphate (R08575, EC 2.2.1.2). Catalysed by transaldolase: talA (BUAPTUC7_092).
8. D-Erythrose 4-phosphate + D-Xylulose 5-phosphate <=> D-Fructose 6-phosphate + D-Glyceraldehyde 3-phosphate. D-Fructose 6-phosphate + D-Glyceraldehyde 3-phosphate <=> D-Erythrose 4-phosphate + D-Xylulose 5-phosphate (R01067, EC 2.2.1.1). Catalysed by transketolase: tktB.
9. D-Fructose 6-phosphate <=> alpha-D-Glucose 6-phosphate. alpha-D-Glucose 6-phosphate <=> D-Fructose 6-phosphate (R13199, EC 5.3.1.9). Catalysed by glucose-6-phosphate isomerase: pgi (BUAPTUC7_567).
10. alpha-D-Glucose 6-phosphate <=> beta-D-Glucose 6-phosphate (R02739, EC 5.3.1.9). Catalysed by glucose-6-phosphate isomerase: pgi.

[Glycolysis, core module involving three-carbon compounds (module M00002, complete in this genome)]
1. Glycerone phosphate <=> D-Glyceraldehyde 3-phosphate. D-Glyceraldehyde 3-phosphate <=> Glycerone phosphate (R01015, EC 5.3.1.1). Catalysed by triosephosphate isomerase (TIM): tpiA (BUAPTUC7_302).
2. D-Glyceraldehyde 3-phosphate <=> 3-Phospho-D-glyceroyl phosphate. D-Glyceraldehyde 3-phosphate + Orthophosphate + NAD+ <=> 3-Phospho-D-glyceroyl phosphate + NADH + H+ (R01061, EC 1.2.1.12). Catalysed by glyceraldehyde 3-phosphate dehydrogenase (phosphorylating): gapA (BUAPTUC7_293).
3. 3-Phospho-D-glyceroyl phosphate <=> 3-Phospho-D-glycerate. ATP + 3-Phospho-D-glycerate <=> ADP + 3-Phospho-D-glyceroyl phosphate (R01512, EC 2.7.2.3). Catalysed by phosphoglycerate kinase: pgk (BUAPTUC7_444).
4. 3-Phospho-D-glycerate <=> 2-Phospho-D-glycerate. 2-Phospho-D-glycerate <=> 3-Phospho-D-glycerate (R01518, EC 5.4.2.11). Catalysed by 2,3-bisphosphoglycerate-dependent phosphoglycerate mutase: gpmA (BUAPTUC7_299).
5. 2-Phospho-D-glycerate <=> Phosphoenolpyruvate. 2-Phospho-D-glycerate <=> Phosphoenolpyruvate + H2O (R00658, EC 4.2.1.11). Catalysed by enolase 1/2/3: eno (BUAPTUC7_411).
6. Phosphoenolpyruvate => Pyruvate. ATP + Pyruvate <=> ADP + Phosphoenolpyruvate (R00200, EC 2.7.1.40). Catalysed by pyruvate kinase: pykA (BUAPTUC7_313).

[Cysteine biosynthesis, serine => cysteine (module M00021, complete in this genome)]
1. L-Serine => O-Acetyl-L-serine. L-Serine + Acetyl-CoA <=> O-Acetyl-L-serine + CoA (R00586, EC 2.3.1.30). Catalysed by serine O-acetyltransferase: cysE (BUAPTUC7_054).
2. O-Acetyl-L-serine + Hydrogen sulfide => L-Cysteine. O-Acetyl-L-serine + Hydrogen sulfide <=> L-Cysteine + Acetate (R00897, EC 2.5.1.47). Catalysed by cysteine synthase: cysK (BUAPTUC7_066).

[Phosphate acetyltransferase-acetate kinase pathway, acetyl-CoA => acetate (module M00579, complete in this genome)]
1. Acetyl-CoA <=> Acetyl phosphate. Acetyl-CoA + Orthophosphate <=> CoA + Acetyl phosphate (R00230, EC 2.3.1.8). Catalysed by phosphate acetyltransferase: pta (BUAPTUC7_174).
2. Acetyl phosphate <=> Acetate. ATP + Acetate <=> ADP + Acetyl phosphate (R00315, EC 2.7.2.1). Catalysed by acetate kinase: ackA (BUAPTUC7_173).

[Reductive pentose phosphate cycle (Calvin cycle) (module M00165, partly present)]
1. CO2 + D-Ribulose 1,5-bisphosphate => 3-Phospho-D-glycerate. Reaction R00024. No gene is listed for this step.
2. 3-Phospho-D-glycerate <=> 3-Phospho-D-glyceroyl phosphate. Reaction R01512 (pgk), as in step 3 of module M00002.
3. 3-Phospho-D-glyceroyl phosphate <=> D-Glyceraldehyde 3-phosphate. Reaction R01061 (gapA), as in step 2 of module M00002.
4. D-Glyceraldehyde 3-phosphate <=> Glycerone phosphate. Reaction R01015 (tpiA), as in step 1 of module M00002.
5. D-Glyceraldehyde 3-phosphate + Glycerone phosphate <=> D-Fructose 1,6-bisphosphate. D-Fructose 1,6-bisphosphate <=> Glycerone phosphate + D-Glyceraldehyde 3-phosphate (R01068, EC 4.1.2.13). Catalysed by fructose-bisphosphate aldolase, class II: fba (BUAPTUC7_445).
6. D-Fructose 1,6-bisphosphate => D-Fructose 6-phosphate. Reaction R00762. No gene is listed for this step.
7. D-Fructose 6-phosphate + D-Glyceraldehyde 3-phosphate <=> D-Erythrose 4-phosphate + D-Xylulose 5-phosphate. Reaction R01067 (tktB), as in step 8 of module M00004.
8. D-Erythrose 4-phosphate + Glycerone phosphate => Sedoheptulose 1,7-bisphosphate. Sedoheptulose 1,7-bisphosphate <=> Glycerone phosphate + D-Erythrose 4-phosphate (R01829, EC 4.1.2.13). Catalysed by fructose-bisphosphate aldolase, class II: fba.
9. From the product of step 7: D-Erythrose 4-phosphate + D-Fructose 6-phosphate <=> Sedoheptulose 7-phosphate + D-Glyceraldehyde 3-phosphate. Reaction R08575 (talA), as in step 7 of module M00004.
10. From the product of step 8: Sedoheptulose 1,7-bisphosphate => Sedoheptulose 7-phosphate. Reaction R01845. No gene is listed for this step.
11. Sedoheptulose 7-phosphate + D-Glyceraldehyde 3-phosphate <=> D-Ribose 5-phosphate + D-Xylulose 5-phosphate. Reaction R01641 (tktB), as in step 6 of module M00004.
12. D-Ribose 5-phosphate <=> D-Ribulose 5-phosphate. Reaction R01056 (rpiA), as in step 5 of module M00004.
13. From the product of step 11: D-Xylulose 5-phosphate <=> D-Ribulose 5-phosphate. Reaction R01529 (rpe), as in step 4 of module M00004.
14. D-Ribulose 5-phosphate => D-Ribulose 1,5-bisphosphate. Reaction R01523. No gene is listed for this step.

[Further reactions]
  D-Fructose 6-phosphate => D-Fructose 1,6-bisphosphate. ATP + D-Fructose 6-phosphate <=> ADP + D-Fructose 1,6-bisphosphate (R00756, EC 2.7.1.11). Catalysed by 6-phosphofructokinase 1: pfkA (BUAPTUC7_300).
  Glycine => Ammonia. Glycine + Tetrahydrofolate + NAD+ <=> 5,10-Methylenetetrahydrofolate + Ammonia + CO2 + NADH + H+ (R01221, EC 1.4.1.27). Catalysed by dihydrolipoyl dehydrogenase: lpdA (BUAPTUC7_206).
  10-Formyltetrahydrofolate => 5,10-Methenyltetrahydrofolate. 5,10-Methenyltetrahydrofolate + H2O <=> 10-Formyltetrahydrofolate + H+ (R01655, EC 3.5.4.9). Catalysed by methylenetetrahydrofolate dehydrogenase (NADP+) / methenyltetrahydrofolate cyclohydrolase: folD (BUAPTUC7_480).
  5,10-Methenyltetrahydrofolate => 5,10-Methylenetetrahydrofolate. 5,10-Methylenetetrahydrofolate + NADP+ <=> 5,10-Methenyltetrahydrofolate + NADPH (R01220, EC 1.5.1.5). Catalysed by methylenetetrahydrofolate dehydrogenase (NADP+) / methenyltetrahydrofolate cyclohydrolase: folD.
  5,10-Methylenetetrahydrofolate => 5-Methyltetrahydrofolate. 5-Methyltetrahydrofolate + NAD+ <=> 5,10-Methylenetetrahydrofolate + NADH + H+ (R07168, EC 1.5.1.54). Catalysed by methylenetetrahydrofolate reductase (NADH): metF (BUAPTUC7_046).
  Dihydrolipoylprotein => Lipoylprotein. Dihydrolipoylprotein + NAD+ <=> Lipoylprotein + NADH + H+ (R03815, EC 1.8.1.4). Catalysed by dihydrolipoyl dehydrogenase: lpdA.
  3-Phosphonooxypyruvate => O-Phospho-L-serine. O-Phospho-L-serine + 2-Oxoglutarate <=> 3-Phosphonooxypyruvate + L-Glutamate (R04173, EC 2.6.1.52). Catalysed by phosphoserine aminotransferase: serC (BUAPTUC7_306).
  D-Ribose 5-phosphate <=> 5-Phospho-alpha-D-ribose 1-diphosphate. ATP + D-Ribose 5-phosphate <=> AMP + 5-Phospho-alpha-D-ribose 1-diphosphate (R01049, EC 2.7.6.1). Catalysed by ribose-phosphate pyrophosphokinase: prsA (BUAPTUC7_167).
  Pyruvate => Acetyl-CoA. Pyruvate + CoA + NAD+ <=> Acetyl-CoA + CO2 + NADH + H+ (R00209, EC 1.2.1.104). Catalysed by pyruvate dehydrogenase E1 component: aceE (BUAPTUC7_204); dihydrolipoyl dehydrogenase: lpdA; pyruvate dehydrogenase E2 component (dihydrolipoyllysine-residue acetyltransferase): aceF (BUAPTUC7_205).
  2-Oxoglutarate => Succinyl-CoA. 2-Oxoglutarate + CoA + NAD+ <=> Succinyl-CoA + CO2 + NADH + H+ (R08549, EC 1.2.1.105). Catalysed by 2-oxoglutarate dehydrogenase E1 component: sucA (BUAPTUC7_297); dihydrolipoyl dehydrogenase: lpdA; 2-oxoglutarate dehydrogenase E2 component (dihydrolipoamide succinyltransferase): sucB (BUAPTUC7_298).
  alpha-D-Glucose 6-phosphate <=> beta-D-Fructose 6-phosphate (R02740, EC 5.3.1.9). Catalysed by glucose-6-phosphate isomerase: pgi.

[Modules complete in this genome]
  Cysteine biosynthesis, serine => cysteine (M00021)
  Glycolysis, core module involving three-carbon compounds (M00002)
  Pentose phosphate pathway (Pentose phosphate cycle) (M00004)
  PRPP biosynthesis, ribose-5P => PRPP (M00005)
  Pentose phosphate pathway, oxidative phase, glucose-6P => ribulose-5P (M00006)
  Pentose phosphate pathway, non-oxidative phase, fructose-6P => ribose-5P (M00007)
  Phosphate acetyltransferase-acetate kinase pathway, acetyl-CoA => acetate (M00579)
  Pyruvate oxidation, pyruvate => acetyl-CoA (M00307)
